Calvin-Benson-Bassham cycle in an organism or community that the file does not name
Subsystem of filtered-Reactions.tbl (DriesClose/Validation-PaRMMoSaHN), a genome-scale metabolic model of an organism or community that the file does not name. It holds 9 reactions and 5 genes.

1. D-fructose-1,6-bisphosphate D-glyceraldehyde-3-phosphate-lyase (glycerone-phosphate-forming), EC 4.1.2.13, 4.1.2.7
   D-fructose-1,6-bisphosphate <-> Glycerone-phosphate + Glyceraldehyde3-phosphate  (cytosol)
   Genes: BPNJPA_01230

2. D-glyceraldehyde-3-phosphate aldose-ketose-isomerase, EC 5.3.1.1
   Glyceraldehyde3-phosphate <-> Glycerone-phosphate  (cytosol)
   Genes: BPNJPA_06125

3. Sedoheptulose 1,7-bisphosphate D-glyceraldehyde-3-phosphate-lyase, EC 4.1.2.13, 4.1.2.7
   Sedoheptulose 1,7-bisphosphate <-> Glycerone-phosphate + D-Erythrose4-phosphate  (cytosol)
   Genes: BPNJPA_01230

4. D-Fructose 1-phosphate D-glyceraldehyde-3-phosphate-lyase, EC 4.1.2.13, 4.1.2.7
   D-fructose-1-phosphate <-> Glycerone-phosphate + D-Glyceraldehyde  (cytosol)
   Genes: BPNJPA_01230

5. beta-D-fructose-1,6-bisphosphate D-glyceraldehyde-3-phosphate-lyase (glycerone-phosphate-forming), EC 4.1.2.13, 4.1.2.7
   1,6-di-O-phosphonato-beta-D-fructofuranose <-> Glycerone-phosphate + Glyceraldehyde3-phosphate  (cytosol)
   Genes: BPNJPA_01230

6. ATP:3-phospho-D-glycerate 1-phosphotransferase, EC 2.7.2.3
   ATP + 3-Phosphoglycerate <-> ADP + 1,3-Bisphospho-D-glycerate  (cytosol)
   Genes: BPNJPA_06120

7. D-Glyceraldehyde-3-phosphate:NADP+ oxidoreductase(phosphorylating), EC 1.2.1.13
   H+ + NADPH + 1,3-Bisphospho-D-glycerate -> Phosphate + NADP + Glyceraldehyde3-phosphate  (cytosol)
   Genes: BPNJPA_06115

8. D-Ribulose-5-phosphate 3-epimerase, EC 5.1.3.1
   D-Ribulose5-phosphate <-> D-Xylulose5-phosphate  (cytosol)
   Genes: BPNJPA_04385

9. Ribulose Phosphate 3 Epimerase, EC 5.1.3.1
   L-ribulose-5-phosphate <-> L-Xylulose 5-phosphate  (cytosol)
   Genes: BPNJPA_04385

Genes: BPNJPA_06125, BPNJPA_06115, BPNJPA_01230, BPNJPA_06120, BPNJPA_04385